One subsystem of AGORA2 Klebsiella pneumoniae subsp pneumoniae KPNIH23, a genome-scale metabolic model of Klebsiella pneumoniae subsp pneumoniae KPNIH23, version 2.01: 26 reactions and 25 genes.
Reactions are grouped by the subsystem they have in other AGORA2 strains.

1. S-Adenosyl-L-methionine:zymosterol C-methyltransferase
   S-Adenosyl-L-methionine + zymosterol ⇌ S-Adenosyl-L-homocysteine + Fecosterol + H+  (cytoplasm)
   Genes: KPNIH23_RS07185 or WP_002915933.1

2. S-Adenosyl-L-methionine: Cycloartenol Methyltransferase
   S-Adenosyl-L-methionine + Cycloartenol ⇌ 24-Methylenecycloartanol + S-Adenosyl-L-homocysteine + H+  (cytoplasm)
   Genes: WP_002915933.1 or KPNIH23_RS07185

3. S-Adenosyl-L-methionine:cytochrome-c-L-lysine N6-methyltransferase
   Protein N6,N6-dimethyl-L-lysine + S-Adenosyl-L-methionine ⇌ Protein N6,N6,N6-trimethyl-L-lysine + S-Adenosyl-L-homocysteine  (cytoplasm)
   Genes: KPNIH23_RS27300

4. S-Adenosyl-L-methionine:calmodulin-L-lysine N6-methyltransferase
   S-Adenosyl-L-methionine + Calmodulin L-lysine ⇌ S-Adenosyl-L-homocysteine + Calmodulin N6-methyl-L-lysine + H+  (cytoplasm)
   Genes: KPNIH23_RS27300

5. S-adenosyl-L-methionine:16-methoxy-2,3-dihydro-3-hydroxytabersonine N-methyltransferase
   16-Methoxy-2,3-dihydro-3-hydroxytabersonine + S-Adenosyl-L-methionine ⇌ S-Adenosyl-L-homocysteine + Deacetoxyvindoline + H+  (cytoplasm)
   Genes: KPNIH23_RS15550 or WP_002888841.1

6. S-Adenosyl-L-methionine:5,7,4-trihydroxyflavone 4-O-methyltransferase
   S-Adenosyl-L-methionine + Apigenin ⇌ Acacetin + S-Adenosyl-L-homocysteine + H+  (cytoplasm)
   Genes: WP_002907788.1 or KPNIH23_RS18930

7. 2,7-dihydroxy-4-methoxyisoflavanone hydro-lyase
   2,7-Dihydroxy-4-methoxyisoflavanone ⇌ Formononetin + H2O  (cytoplasm)
   Genes: WP_002894164.1

8. hydroxycinnamoyl-CoA:anthocyanidin 3,5-diglucoside 5-O-glucoside-6-O-hydroxycinnamoyltransferase
   Caffeoyl-CoA + Pelargonidin 3,5-di-beta-D-glucoside ⇌ CoA + H+ + Pelargonidin 3-glucoside 5-caffeoylglucoside  (cytoplasm)
   Genes: KPNIH23_RS12795

9. hydroxycinnamoyl-CoA:anthocyanidin 3,5-diglucoside 5-O-glucoside-6-O-hydroxycinnamoyltransferase
   Caffeoyl-CoA + Delphinidin 3,5-diglucoside ⇌ CoA + Delphinidin 3-glucoside 5-caffoyl-glucoside + H+  (cytoplasm)
   Genes: KPNIH23_RS12795

10. hydroxycinnamoyl-CoA:anthocyanidin 3,5-diglucoside 5-O-glucoside-6-O-hydroxycinnamoyltransferase
   4-coumaroyl-CoA(4-) + Pelargonidin 3,5-di-beta-D-glucoside ⇌ Pelargonidin 3-O-beta-D-glucoside 5-O-(6-coumaroyl-beta-D-glucoside) + CoA  (cytoplasm)
   Genes: KPNIH23_RS12795

11. hydroxycinnamoyl-CoA:anthocyanidin 3,5-diglucoside 5-O-glucoside-6-O-hydroxycinnamoyltransferase
   4-coumaroyl-CoA(4-) + Delphinidin 3,5-diglucoside ⇌ Delphinidin 3-O-beta-D-glucoside 5-O-(6-coumaroyl-beta-D-glucoside) + CoA  (cytoplasm)
   Genes: KPNIH23_RS12795

12. hydroxycinnamoyl-CoA:anthocyanidin 3,5-diglucoside 5-O-glucoside-6-O-hydroxycinnamoyltransferase
   Caffeoyl-CoA + Cyanin ⇌ Cyanidin 3-glucoside 5-caffeoylglucoside + CoA + H+  (cytoplasm)
   Genes: KPNIH23_RS12795

13. hydroxycinnamoyl-CoA:anthocyanidin 3,5-diglucoside 5-O-glucoside-6-O-hydroxycinnamoyltransferase
   4-coumaroyl-CoA(4-) + Cyanin ⇌ Cyanidin 3-O-beta-D-glucoside 5-O-(6-coumaroyl-beta-D-glucoside) + CoA  (cytoplasm)
   Genes: KPNIH23_RS12795

14. 2-hydroxy-2,3-dihydrogenistein hydro-lyase (genistein-forming)
   2-Hydroxy-2,3-dihydrogenistein ⇌ Genistein + H2O  (cytoplasm)
   Genes: WP_002894164.1

15. Malonyl-CoA:anthranilate N-malonyltransferase
   anthranilate + Malonyl-CoA ⇌ CoA + N-Malonylanthranilate  (cytoplasm)
   Genes: WP_002889295.1 or KPNIH23_RS02045

16. 4-Methylcatechol:oxygen 1,2-oxidoreductase(decyclizing)
   4-Methylcatechol + O2 ⇌ 3-Methyl-cis,cis-muconate + 2 H+  (cytoplasm)
   Genes: WP_002906469.1 or KPNIH23_RS04645

17. (R)-mandelate:NAD+ 2-oxidoreductase
   NAD+ + (R)-Mandelate ⇌ Benzoylformate + H+ + NADH  (cytoplasm)
   Genes: WP_002905425.1 or KPNIH23_RS04980 or WP_004172715.1 or WP_002913227.1 or KPNIH23_RS25660

18. quercetin:oxygen 2,3-oxidoreductase (decyclizing)
   O2 + Quercetin ⇌ 2-Protocatechoylphloroglucinolcarboxylate + carbon monoxide  (cytoplasm)
   Genes: WP_002898931.1 or WP_002920779.1

19. (R)-(+)-Citronellal:NAD+ Oxidoreductase
   H2O + NAD+ + (R)-(+)-Citronellal ⇌ Citronellate + 2 H+ + NADH  (cytoplasm)
   Genes: WP_002905425.1 or KPNIH23_RS04980 or WP_004172715.1 or WP_002913227.1 or KPNIH23_RS25660

20. (S)-(-)-Citronellal:NAD+ Oxidoreductase
   H2O + NAD+ + (S)-3,7-Dimethyloct-6-enal ⇌ Citronellate + 2 H+ + NADH  (cytoplasm)
   Genes: WP_002905425.1 or KPNIH23_RS04980 or WP_004172715.1 or WP_002913227.1 or KPNIH23_RS25660

21. UDPglucose:trans-cinnamate beta-D-glucosyltransferase
   trans-Cinnamate + UDPglucose ⇌ trans-Cinnamoyl beta-D-glucoside + UDP  (cytoplasm)
   Genes: WP_002883321.1

22. 2,7,4-trihydroxyisoflavanone hydro-lyase (daidzein-forming)
   2,7,4-Trihydroxyisoflavanone ⇌ Daidzein + H2O  (cytoplasm)
   Genes: WP_002894164.1

23. thiomorpholine-3-carboxylate:NADP+ 5,6-oxidoreductase
   NADP+ + Thiomorpholine 3-carboxylate ⇌ 3,4-Dehydrothiomorpholine-3-carboxylate + H+ + NADPH  (cytoplasm)
   Genes: KPNIH23_RS01135 or WP_002898812.1

24. thiomorpholine-3-carboxylate:NAD+ 5,6-oxidoreductase
   NAD+ + Thiomorpholine 3-carboxylate ⇌ 3,4-Dehydrothiomorpholine-3-carboxylate + H+ + NADH  (cytoplasm)
   Genes: WP_002898812.1 or KPNIH23_RS01135

25. violaxanthin-neoxanthin isomerase (epoxide-opening)
   Violaxanthin ⇌ Neoxanthin  (cytoplasm)
   Genes: KPNIH23_RS09265 or KPNIH23_RS06050

26. violaxanthin-neoxanthin isomerase (epoxide-opening)
   9-cis-Neoxanthin ⇌ 9-cis-Violaxanthin  (cytoplasm)
   Genes: KPNIH23_RS09265 or KPNIH23_RS06050

Genes: KPNIH23_RS07185, WP_002915933.1, KPNIH23_RS27300, WP_002894164.1, KPNIH23_RS12795, WP_002889295.1, KPNIH23_RS02045, WP_002906469.1, KPNIH23_RS04645, KPNIH23_RS15550, WP_002888841.1, WP_002905425.1, KPNIH23_RS04980, WP_004172715.1, WP_002913227.1, KPNIH23_RS25660, WP_002898931.1, WP_002920779.1, WP_002907788.1, KPNIH23_RS18930, WP_002883321.1, KPNIH23_RS01135, WP_002898812.1, KPNIH23_RS09265, KPNIH23_RS06050

Subsystem: Flavonoid, isoflavonoid, and polyphenol metabolism